# Cardiolipin Biosynthesis CL(16:1(9Z)/22:5(7Z,10Z,13Z,16Z,19Z)/18:4(6Z,9Z,12Z,15Z)/18:4(6Z,9Z,12Z,15Z)) (SMP0211585)

Organism: Homo sapiens
Category: Metabolite Pathway / Metabolic

## Summary
Cardiolipin (CL) is an important component of the inner mitochondrial membrane where it constitutes about 20% of the total lipid composition. It is essential for the optimal function of numerous enzymes that are involved in mitochondrial energy metabolism (Wikipedia). Cardiolipin biosynthesis occurs mainly in the mitochondria, but there also exists an alternative synthesis route for CDP-diacylglycerol that takes place in the endoplasmic reticulum. This second route may supplement this pathway. All membrane-localized enzymes are coloured dark green in the image. First, dihydroxyacetone phosphate (or glycerone phosphate) from glycolysis is used by the cytosolic enzyme glycerol-3-phosphate dehydrogenase [NAD(+)] to synthesize sn-glycerol 3-phosphate. Second, the mitochondrial outer membrane enzyme glycerol-3-phosphate acyltransferase esterifies an acyl-group to the sn-1 position of sn-glycerol 3-phosphate to form 1-acyl-sn-glycerol 3-phosphate (lysophosphatidic acid or LPA). Third, the enzyme 1-acyl-sn-glycerol-3-phosphate acyltransferase converts LPA into phosphatidic acid (PA or 1,2-diacyl-sn-glycerol 3-phosphate) by esterifying an acyl-group to the sn-2 position of the glycerol backbone. PA is then transferred to the inner mitochondrial membrane to continue cardiolipin synthesis. Fourth, magnesium-dependent phosphatidate cytidylyltransferase catalyzes the conversion of PA into CDP-diacylglycerol. Fifth, CDP-diacylglycerol--glycerol-3-phosphate 3-phosphatidyltransferase synthesizes phosphatidylglycerophosphate (PGP). Sixth, phosphatidylglycerophosphatase and protein-tyrosine phosphatase dephosphorylates PGP to form phosphatidylglycerol (PG). Last, cardiolipin synthase catalyzes the synthesis of cardiolipin by transferring a phosphatidyl group from a second CDP-diacylglycerol to PG. It requires a divalent metal cation cofactor.

## Proteins
Glycerol-3-phosphate dehydrogenase [NAD(+)], cytoplasmic (GPD1, P21695); 1-Acyl-sn-glycerol-3-phosphate acyltransferase epsilon (AGPAT5, Q9NUQ2); Phosphatidate cytidylyltransferase 2 (CDS2, O95674); CDP-diacylglycerol--glycerol-3-phosphate 3-phosphatidyltransferase, mitochondrial (PGS1, Q32NB8); Phosphatidylglycerophosphatase and protein-tyrosine phosphatase 1 (PTPMT1, Q8WUK0); Cardiolipin synthase (CRLS1, Q9UJA2); Glycerol-3-phosphate acyltransferase

## Genes in the diagram
GPAM

## Metabolites
CDP-DG(16:1(9Z)/22:5(7Z,10Z,13Z,16Z,19Z)); Clupanodonoyl-CoA; Coenzyme A; Cytidine monophosphate; Cytidine triphosphate; Dihydroxyacetone phosphate; Glycerol 3-phosphate; Hydrogen Ion; LysoPA(16:1(9Z)/0:0); NAD; NADH; PA(16:1(9Z)/22:5(7Z,10Z,13Z,16Z,19Z)); PG(16:0/16:0); PGP(16:1(9Z)/22:5(7Z,10Z,13Z,16Z,19Z)); Phosphate; Pyrophosphate; Water

## Reactions among these elements
1. Dihydroxyacetone phosphate + NADH => Glycerol 3-phosphate + NAD; catalyst: Glycerol-3-phosphate dehydrogenase [NAD(+)], cytoplasmic (GPD1)
2. LysoPA(16:1(9Z)/0:0) + Clupanodonoyl-CoA => PA(16:1(9Z)/22:5(7Z,10Z,13Z,16Z,19Z)) + Coenzyme A; catalyst: 1-Acyl-sn-glycerol-3-phosphate acyltransferase epsilon (AGPAT5)
3. Cytidine triphosphate + PA(16:1(9Z)/22:5(7Z,10Z,13Z,16Z,19Z)) => Pyrophosphate + CDP-DG(16:1(9Z)/22:5(7Z,10Z,13Z,16Z,19Z)); catalyst: Phosphatidate cytidylyltransferase 2 (CDS2)
4. CDP-DG(16:1(9Z)/22:5(7Z,10Z,13Z,16Z,19Z)) + Glycerol 3-phosphate => PGP(16:1(9Z)/22:5(7Z,10Z,13Z,16Z,19Z)) + Cytidine monophosphate; catalyst: CDP-diacylglycerol--glycerol-3-phosphate 3-phosphatidyltransferase, mitochondrial (PGS1)

## References
PMID 16678169, PMID 21173190, PMID 22409430, PMID 16460752, PMID 24549054, PMID 7772607, PMID 14702039, PMID 17974005